EMBL GEMs Dehalococcoides mccartyi CG5: Histidine metabolism
Organism: Dehalococcoides mccartyi CG5
10 reactions and 8 genes.
The model file names no subsystems; reactions are grouped by the subsystem or pathway that their identifiers have in BiGG, VMH, KEGG or MetaCyc, so a group may be only a fragment of its pathway.

- ATP + Alpha-D-Ribose 5-phosphate <=> AMP + H+ + 5-Phospho-alpha-D-ribose 1-diphosphate in the cytosol. Phosphoribosylpyrophosphate synthetase (EC 2.7.6.1), encoded by WP_011308957.1.
- ATP + 5-Phospho-alpha-D-ribose 1-diphosphate => Diphosphate + 1-(5-Phosphoribosyl)-ATP in the cytosol. ATP phosphoribosyltransferase (EC 2.4.2.17), encoded by WP_011309323.1.
- H2O + 1-(5-Phosphoribosyl)-ATP => H+ + Diphosphate + 1-(5-Phosphoribosyl)-AMP in the cytosol. Phosphoribosyl-ATP pyrophosphatase (EC 3.6.1.31), encoded by WP_011309687.1.
- H2O + 1-(5-Phosphoribosyl)-AMP => 1-(5-Phosphoribosyl)-5-[(5-phosphoribosylamino)methylideneamino]imidazole-4-carboxamide in the cytosol. Phosphoribosyl-AMP cyclohydrolase (EC 3.5.4.19), encoded by WP_011309687.1.
- 1-(5-Phosphoribosyl)-5-[(5-phosphoribosylamino)methylideneamino]imidazole-4-carboxamide <=> 5-[(5-phospho-1-deoxyribulos-1-ylamino)methylideneamino]-1-(5-phosphoribosyl)imidazole-4-carboxamide in the cytosol. 1-(5-phosphoribosyl)-5-[(5-phosphoribosylamino)methylideneamino)imidazole-4-carboxamide isomerase (EC 5.3.1.16), encoded by WP_012034103.1.
- L-Glutamine + 5-[(5-phospho-1-deoxyribulos-1-ylamino)methylideneamino]-1-(5-phosphoribosyl)imidazole-4-carboxamide => 5-Amino-1-(5-Phospho-D-ribosyl)imidazole-4-carboxamide + D-erythro-1-(Imidazol-4-yl)glycerol 3-phosphate + L-Glutamate + H+ in the cytosol. Imidazole-glycerol-3-phosphate synthase (EC 4.1.3.-), encoded by WP_011309512.1 or (WP_011309512.1 and WP_011309515.1).
- D-erythro-1-(Imidazol-4-yl)glycerol 3-phosphate => H2O + 3-(Imidazol-4-yl)-2-oxopropyl phosphate in the cytosol. Imidazoleglycerol-phosphate dehydratase (EC 4.2.1.19), encoded by WP_011309320.1.
- L-Glutamate + 3-(Imidazol-4-yl)-2-oxopropyl phosphate => 2-Oxoglutarate + L-Histidinol phosphate in the cytosol. Histidinol-phosphate transaminase (EC 2.6.1.9), no gene assigned.
- H2O + L-Histidinol phosphate => L-Histidinol + Phosphate in the cytosol. Histidinol-phosphatase (EC 3.1.3.15), encoded by WP_011309320.1.
- H2O + L-Histidinol + 2 NAD+ => 3 H+ + L-Histidine + 2 NADH in the cytosol. Histidinol dehydrogenase (EC 1.1.1.23), encoded by WP_011309322.1.

Genes: WP_011309323.1, WP_011309322.1, WP_011309320.1, WP_011309512.1, WP_011309515.1, WP_011309687.1, WP_012034103.1, WP_011308957.1